One subsystem of SRR9220076.asm1 (Gibbons-Lab/2021_microbiome_course_data), a genome-scale metabolic model of an organism or community that the file does not name: 3 reactions and 11 genes.
The model file names no subsystems; reactions are grouped by the subsystem or pathway that their identifiers have in BiGG, VMH, KEGG or MetaCyc, so a group may be only a fragment of its pathway.

- Hydrogen [extracellular space] + 2 H+ [cytosol] + Menaquinone 6 [cytosol] => 2 H+ [extracellular space] + Menaquinol 6 [cytosol]. HYDA1, encoded by k141_22_63 and k141_22_64 and k141_22_66. MetaNetX MNXR100758.
- H+ + Menaquinone 6 + NADPH => Menaquinol 6 + NADP+ in the cytosol. NADPHQR, encoded by k141_28_38. MetaNetX MNXR101890.
- 3 H+ [cytosol] + Menaquinone 6 [cytosol] + NADPH [cytosol] => 2 H+ [extracellular space] + Menaquinol 6 [cytosol] + NADP+ [cytosol]. NDH 1, encoded by k141_33_100 and k141_33_89 and k141_33_90 and k141_33_91 and k141_33_95 and k141_33_99 and k141_48_6. MetaNetX MNXR101927.

Subsystem: Respiratory chain